Phosphatidylethanolamine Biosynthesis PE(18:4(6Z,9Z,12Z,15Z)/24:1(15Z)) (SMP0071566, PW072582)

Organism: Mus musculus
Category: Metabolite Pathway / Metabolic

Summary:
Phosphatidylethanolamines (PE) are a class of phospholipids that incorporate a phosphoric acid headgroup into a diacylglycerol backbone. They are the second most abundant phospholipid in eukaryotic cell membranes, and contrary to phosphatidylcholine, it is concentrated with phosphatidylserine in the cell membrane's inner leaflet. In the visualization, all enzymes that are dark green in colour are membrane-localized. The first pathway synthesizes phosphatidylethanolamine from ethanolamine via the Kennedy pathway. First, the cytosol-localized enzyme choline/ethanolamine kinase catalyzes the conversion of choline into phosphocholine. Second, choline-phosphate cytidylyltransferase, localized to the endoplasmic reticulum membrane, catalyzes the conversion of phosphocholine to CDP-choline. Last, choline/ethanolaminephosphotransferase catalyzes phosphatidylcholine biosynthesis from CDP-choline. It requires either magnesium or manganese ions as cofactors. Phosphatidylethanolamine is also synthesized from phosphatidylserine at the mitochondrial inner membrane by phosphatidylserine decarboxylase. Phosphatidylserine, itself, is synthesized using a base-exchange reaction with phosphatidylcholine. This reaction is catalyzed by phosphatidylserine synthase which is located in the endoplasmic reticulum membrane.

Proteins:
Phosphatidylserine synthase 1 (Ptdss1, Q99LH2); Ethanolamine-phosphate cytidylyltransferase (Pcyt2, Q922E4); Choline kinase alpha (Chka, O54804); Choline/ethanolaminephosphotransferase 1 (Cept1, Q8BGS7); Phosphatidylserine decarboxylase proenzyme, mitochondrial (Pisd, Q8BSF4)

Metabolites:
Adenosine diphosphate; Adenosine triphosphate; CDP-Ethanolamine; Carbon dioxide; Choline; Cytidine monophosphate; Cytidine triphosphate; DG(18:4(6Z,9Z,12Z,15Z)/24:1(15Z)/0:0); Ethanolamine; Hydrogen Ion; L-Serine; O-Phosphoethanolamine; PC(18:4(6Z,9Z,12Z,15Z)/24:1(15Z)); PE(18:4(6Z,9Z,12Z,15Z)/24:1(15Z)); PS(18:4(6Z,9Z,12Z,15Z)/24:1(15Z)); Pyrophosphate

Steps:
1. L-Serine + PC(18:4(6Z,9Z,12Z,15Z)/24:1(15Z)) => Choline + PS(18:4(6Z,9Z,12Z,15Z)/24:1(15Z)); catalysed by Phosphatidylserine synthase 1 (Ptdss1); EC 2.7.8.-
2. Transport: PS(18:4(6Z,9Z,12Z,15Z)/24:1(15Z)) [Endoplasmic Reticulum Membrane] => PS(18:4(6Z,9Z,12Z,15Z)/24:1(15Z)) [Mitochondrial Inner Membrane]
3. PS(18:4(6Z,9Z,12Z,15Z)/24:1(15Z)) => Carbon dioxide + PE(18:4(6Z,9Z,12Z,15Z)/24:1(15Z)); catalysed by Phosphatidylserine decarboxylase proenzyme, mitochondrial (Pisd)
4. Transport: PE(18:4(6Z,9Z,12Z,15Z)/24:1(15Z)) [Endoplasmic Reticulum Membrane] => PE(18:4(6Z,9Z,12Z,15Z)/24:1(15Z)) [Mitochondrial Inner Membrane]
5. Ethanolamine + Adenosine triphosphate => Adenosine diphosphate + Hydrogen Ion + O-Phosphoethanolamine; catalysed by Choline kinase alpha (Chka); EC 2.7.1.82
6. Cytidine triphosphate + O-Phosphoethanolamine => CDP-Ethanolamine + Pyrophosphate; catalysed by Ethanolamine-phosphate cytidylyltransferase (Pcyt2); EC 2.7.7.14
7. CDP-Ethanolamine + DG(18:4(6Z,9Z,12Z,15Z)/24:1(15Z)/0:0) => Cytidine monophosphate + PE(18:4(6Z,9Z,12Z,15Z)/24:1(15Z)); catalysed by Choline/ethanolaminephosphotransferase 1 (Cept1)

Linked pathways:
Phosphatidylcholine Biosynthesis via PC(18:4(6Z,9Z,12Z,15Z)/24:1(15Z))

References:
PMID 19468303, PMID 15489334, PMID 15161093, PMID 21183079, PMID 10432300, PMID 16141072, PMID 6862014